Ecoli2011-iJO1366 (ankueken/network_reduction_by_balanced_complexes): Transport, Inner Membrane (part 2 of 2)
Organism: Escherichia coli str. K-12 substr. MG1655
305 reactions and 166 genes.

- H+ [periplasm] + Putrescine [periplasm] -> H+ [cytoplasm] + Putrescine [cytoplasm]. putrescine transport in via proton symport, encoded by puuP or potE.
- ATP [cytoplasm] + H2O [cytoplasm] + L-Asparagine [periplasm] -> ADP [cytoplasm] + L-Asparagine [cytoplasm] + H+ [cytoplasm] + Phosphate [cytoplasm]. L-asparagine transport via ABC system (periplasm), no gene assigned.
- L-Asparagine [cytoplasm] + H+ [cytoplasm] -> L-Asparagine [periplasm] + H+ [periplasm]. L-asparagine reversible transport via proton symport (periplasm), encoded by ansP.
- L-Asparagine [periplasm] + H+ [periplasm] -> L-Asparagine [cytoplasm] + H+ [cytoplasm]. L-asparagine reversible transport via proton symport (periplasm), encoded by ansP.
- ATP [cytoplasm] + H2O [cytoplasm] + L-Aspartate [periplasm] -> ADP [cytoplasm] + L-Aspartate [cytoplasm] + H+ [cytoplasm] + Phosphate [cytoplasm]. L-aspartate transport via ABC system (periplasm) (EC 3.6.3.21), encoded by gltI and gltJ and gltK and gltL.
- L-Aspartate [cytoplasm] + H+ [cytoplasm] -> L-Aspartate [periplasm] + H+ [periplasm]. L-aspartate transport in via proton symport (periplasm) reversible, no gene assigned.
- L-Aspartate [periplasm] + 2 H+ [periplasm] -> L-Aspartate [cytoplasm] + 2 H+ [cytoplasm]. Aspartate transport via proton symport (2 H) (periplasm), encoded by dctA.
- L-Aspartate [periplasm] + 3 H+ [periplasm] -> L-Aspartate [cytoplasm] + 3 H+ [cytoplasm]. L-asparate transport via proton symport (3 H) (periplasm), encoded by dcuA or dcuB.
- L-Aspartate [periplasm] + H+ [periplasm] -> L-Aspartate [cytoplasm] + H+ [cytoplasm]. L-aspartate transport in via proton symport (periplasm), encoded by gltP.
- L-Aspartate [periplasm] + H+ [periplasm] -> L-Aspartate [cytoplasm] + H+ [cytoplasm]. L-aspartate transport in via proton symport (periplasm) reversible, no gene assigned.
- Butyrate (n-C4:0) [periplasm] + H+ [periplasm] -> Butyrate (n-C4:0) [cytoplasm] + H+ [cytoplasm]. Butyrate transport via proton symport, reversible (periplasm), encoded by atoE.
- Butyrate (n-C4:0) [cytoplasm] + H+ [cytoplasm] -> Butyrate (n-C4:0) [periplasm] + H+ [periplasm]. Butyrate transport via proton symport, reversible (periplasm), encoded by atoE.
- 1,5-Diaminopentane [cytoplasm] + H+ [periplasm] + L-Lysine [periplasm] -> H+ [cytoplasm] + L-Lysine [cytoplasm] + 1,5-Diaminopentane [periplasm]. Lysine/Cadaverine antiporter (periplasm), encoded by cadB.
- L-Lysine [cytoplasm] + H+ [periplasm] -> H+ [cytoplasm] + L-Lysine [periplasm]. L-lysine transport out via proton antiport (cytoplasm to periplasm), encoded by argO.
- ATP [cytoplasm] + H2O [cytoplasm] + L-Lysine [periplasm] -> ADP [cytoplasm] + H+ [cytoplasm] + L-Lysine [cytoplasm] + Phosphate [cytoplasm]. L-lysine transport via ABC system (periplasm) (EC 3.6.3.21), encoded by argT and hisM and hisP and hisQ.
- H+ [periplasm] + L-Lysine [periplasm] -> H+ [cytoplasm] + L-Lysine [cytoplasm]. L-lysine transport in via proton symport (periplasm), encoded by lysP.
- Citrate [cytoplasm] + H+ [periplasm] -> H+ [cytoplasm] + Citrate [periplasm]. citrate transport out via proton antiport (periplasm), no gene assigned.
- Succinate [cytoplasm] + Citrate [periplasm] -> Citrate [cytoplasm] + Succinate [periplasm]. Citrate transport via succinate antiport (periplasm), encoded by citT.
- 2 H+ [periplasm] + Succinate [periplasm] -> 2 H+ [cytoplasm] + Succinate [cytoplasm]. succinate transport via proton symport (2 H) (periplasm), encoded by dctA.
- Succinate [cytoplasm] + H+ [periplasm] -> H+ [cytoplasm] + Succinate [periplasm]. succinate transport out via proton antiport (periplasm), no gene assigned.
- 3 H+ [periplasm] + Succinate [periplasm] -> 3 H+ [cytoplasm] + Succinate [cytoplasm]. Succintate transport via proton symport (3 H) (periplasm), encoded by dcuB or dcuA.
- Succinate [cytoplasm] + L-tartrate [periplasm] -> L-tartrate [cytoplasm] + Succinate [periplasm]. Tartrate/succinate antiporter (periplasm), encoded by ttdT.
- L-tartrate [cytoplasm] + Succinate [periplasm] -> Succinate [cytoplasm] + L-tartrate [periplasm]. Tartrate/succinate antiporter (periplasm), encoded by ttdT.
- ATP [cytoplasm] + H2O [cytoplasm] + D-Carnitine [periplasm] -> ADP [cytoplasm] + D-Carnitine [cytoplasm] + H+ [cytoplasm] + Phosphate [cytoplasm]. D-carnitine transport via ABC system (periplasm), encoded by proV and proW and proX.
- D-Carnitine [cytoplasm] + L-Carnitine [periplasm] -> L-Carnitine [cytoplasm] + D-Carnitine [periplasm]. L-carnitine/D-carnitine antiporter (periplasm), encoded by caiT.
- D-Carnitine [periplasm] + H+ [periplasm] -> D-Carnitine [cytoplasm] + H+ [cytoplasm]. D-carnitine outward transport (H+ antiport), encoded by proP.
- D-Carnitine [cytoplasm] + H+ [cytoplasm] -> D-Carnitine [periplasm] + H+ [periplasm]. D-carnitine outward transport (H+ antiport), encoded by proP.
- L-Carnitine [cytoplasm] + H+ [cytoplasm] -> L-Carnitine [periplasm] + H+ [periplasm]. L-carnitine outward transport (H+ antiport), encoded by proP.
- ATP [cytoplasm] + H2O [cytoplasm] + L-Carnitine [periplasm] -> ADP [cytoplasm] + L-Carnitine [cytoplasm] + H+ [cytoplasm] + Phosphate [cytoplasm]. L-carnitine transport via ABC system (periplasm), encoded by proV and proW and proX.
- L-Carnitine [periplasm] + H+ [periplasm] -> L-Carnitine [cytoplasm] + H+ [cytoplasm]. L-carnitine outward transport (H+ antiport), encoded by proP.
- ATP [cytoplasm] + H2O [cytoplasm] + crotonobetaine [periplasm] -> ADP [cytoplasm] + crotonobetaine [cytoplasm] + H+ [cytoplasm] + Phosphate [cytoplasm]. crotonobetaine transport via ABC system (periplasm), encoded by proV and proW and proX.
- crotonobetaine [cytoplasm] + H+ [cytoplasm] -> crotonobetaine [periplasm] + H+ [periplasm]. cronobetaine outward transport (H+ antiport), encoded by proP.
- crotonobetaine [periplasm] + H+ [periplasm] -> crotonobetaine [cytoplasm] + H+ [cytoplasm]. cronobetaine outward transport (H+ antiport), encoded by proP.
- ATP [cytoplasm] + L-Cysteine [cytoplasm] + H2O [cytoplasm] -> ADP [cytoplasm] + H+ [cytoplasm] + Phosphate [cytoplasm] + L-Cysteine [periplasm]. L-cysteine export via ABC system (cytoplasm to periplasm) (EC 3.6.3.21), encoded by cydC and cydD.
- ATP [cytoplasm] + H2O [cytoplasm] + L-Cysteine [periplasm] -> ADP [cytoplasm] + L-Cysteine [cytoplasm] + H+ [cytoplasm] + Phosphate [cytoplasm]. L-cysteine uptake via ABC system (periplasm) (EC 3.6.3.21), no gene assigned.
- L-Cysteine [cytoplasm] -> L-Cysteine [periplasm]. L-cysteine export via facilitated transport, encoded by eamB or eamA.
- Cytidine [periplasm] + H+ [periplasm] -> Cytidine [cytoplasm] + H+ [cytoplasm]. cytidine transport in via proton symport (periplasm), encoded by nupC or nupG.
- Cytidine [cytoplasm] + H+ [cytoplasm] -> Cytidine [periplasm] + H+ [periplasm]. cytidine transport in via proton symport, reversible (periplasm), encoded by xapB.
- Cytidine [periplasm] + H+ [periplasm] -> Cytidine [cytoplasm] + H+ [cytoplasm]. cytidine transport in via proton symport, reversible (periplasm), encoded by xapB.
- H+ [periplasm] + D-Lactate [periplasm] -> H+ [cytoplasm] + D-Lactate [cytoplasm]. D-lactate transport via proton symport (periplasm), encoded by lldP or glcA.
- H+ [cytoplasm] + D-Lactate [cytoplasm] -> H+ [periplasm] + D-Lactate [periplasm]. D-lactate transport via proton symport (periplasm), encoded by lldP or glcA.
- 2-Dehydro-3-deoxy-D-gluconate [periplasm] + H+ [periplasm] -> 2-Dehydro-3-deoxy-D-gluconate [cytoplasm] + H+ [cytoplasm]. 2-dehydro-3-deoxy-D-gluconate transport via proton symport, reversible (periplasm), encoded by kdgT.
- 2-Dehydro-3-deoxy-D-gluconate [cytoplasm] + H+ [cytoplasm] -> 2-Dehydro-3-deoxy-D-gluconate [periplasm] + H+ [periplasm]. 2-dehydro-3-deoxy-D-gluconate transport via proton symport, reversible (periplasm), encoded by kdgT.
- Dihydroxyacetone [periplasm] -> Dihydroxyacetone [cytoplasm]. Dihydroxyacetone transport via facilitated diffusion (periplasm), no gene assigned.
- Dihydroxyacetone [cytoplasm] -> Dihydroxyacetone [periplasm]. Dihydroxyacetone transport via facilitated diffusion (periplasm), no gene assigned.
- Dimethyl sulfoxide [periplasm] -> Dimethyl sulfoxide [cytoplasm]. Dimethyl sulfoxide transport via diffusion (periplasm), spontaneous (no gene).
- Dimethyl sulfoxide [cytoplasm] -> Dimethyl sulfoxide [periplasm]. Dimethyl sulfoxide transport via diffusion (periplasm), spontaneous (no gene).
- Ethanol [periplasm] -> Ethanol [cytoplasm]. ethanol reversible transport via diffusion (periplasm), spontaneous (no gene).
- Ethanol [cytoplasm] -> Ethanol [periplasm]. ethanol reversible transport via diffusion (periplasm), spontaneous (no gene).
- Formaldehyde [periplasm] -> Formaldehyde [cytoplasm]. formaldehyde transport via diffusion (periplasm), spontaneous (no gene).
- Formaldehyde [cytoplasm] -> Formaldehyde [periplasm]. formaldehyde transport via diffusion (periplasm), spontaneous (no gene).
- Formate [periplasm] + H+ [periplasm] -> Formate [cytoplasm] + H+ [cytoplasm]. formate transport via proton symport (uptake only, periplasm), encoded by focA or focB.
- Formate [cytoplasm] -> Formate [periplasm]. formate transport via diffusion (cytoplasm to periplasm), encoded by focA or focB.
- D-Fructuronate [periplasm] + H+ [periplasm] -> D-Fructuronate [cytoplasm] + H+ [cytoplasm]. D-fructuronate transport via proton symport, reversible (periplasm), encoded by gntP.
- D-Fructuronate [cytoplasm] + H+ [cytoplasm] -> D-Fructuronate [periplasm] + H+ [periplasm]. D-fructuronate transport via proton symport, reversible (periplasm), encoded by gntP.
- L-Fucose [periplasm] + H+ [periplasm] -> L-Fucose [cytoplasm] + H+ [cytoplasm]. L-fucose transport via proton symport (periplasm), encoded by fucP.
- L-Fucose [cytoplasm] + H+ [cytoplasm] -> L-Fucose [periplasm] + H+ [periplasm]. L-fucose transport via proton symport (periplasm), encoded by fucP.
- D-Galactarate [periplasm] + H+ [periplasm] -> D-Galactarate [cytoplasm] + H+ [cytoplasm]. D-galactarte transport via proton symport, reversible (periplasm), encoded by gudP or garP.
- D-Galactarate [cytoplasm] + H+ [cytoplasm] -> D-Galactarate [periplasm] + H+ [periplasm]. D-galactarte transport via proton symport, reversible (periplasm), encoded by gudP or garP.
- D-Galacturonate [periplasm] + H+ [periplasm] -> D-Galacturonate [cytoplasm] + H+ [cytoplasm]. D-galacturonate transport via proton symport, reversible (periplasm), encoded by exuT.
- D-Galacturonate [cytoplasm] + H+ [cytoplasm] -> D-Galacturonate [periplasm] + H+ [periplasm]. D-galacturonate transport via proton symport, reversible (periplasm), encoded by exuT.
- D-Gluconate [periplasm] + H+ [periplasm] -> D-Gluconate [cytoplasm] + H+ [cytoplasm]. D-gluconate transport via proton symport, reversible (periplasm), encoded by gntP or gntU or gntT or idnT.
- D-Gluconate [cytoplasm] + H+ [cytoplasm] -> D-Gluconate [periplasm] + H+ [periplasm]. D-gluconate transport via proton symport, reversible (periplasm), encoded by gntP or gntU or gntT or idnT.
- D-Glucarate [periplasm] + H+ [periplasm] -> D-Glucarate [cytoplasm] + H+ [cytoplasm]. D-glucarate transport via proton symport, reversible (periplasm), encoded by garP or gudP.
- D-Glucarate [cytoplasm] + H+ [cytoplasm] -> D-Glucarate [periplasm] + H+ [periplasm]. D-glucarate transport via proton symport, reversible (periplasm), encoded by garP or gudP.
- D-Glucuronate [periplasm] + H+ [periplasm] -> D-Glucuronate [cytoplasm] + H+ [cytoplasm]. D-glucuronate transport via proton symport, reversible (periplasm), encoded by kdgT or exuT.
- D-Glucuronate [cytoplasm] + H+ [cytoplasm] -> D-Glucuronate [periplasm] + H+ [periplasm]. D-glucuronate transport via proton symport, reversible (periplasm), encoded by kdgT or exuT.
- D-Glyceraldehyde [periplasm] -> D-Glyceraldehyde [cytoplasm]. Glyceraldehyde facilitated diffusion (periplasm), encoded by glpF.
- D-Glyceraldehyde [cytoplasm] -> D-Glyceraldehyde [periplasm]. Glyceraldehyde facilitated diffusion (periplasm), encoded by glpF.
- (R)-Glycerate [periplasm] + H+ [periplasm] -> (R)-Glycerate [cytoplasm] + H+ [cytoplasm]. D-glycerate transport via proton symport, reversible (periplasm), encoded by gudP or garP.
- (R)-Glycerate [cytoplasm] + H+ [cytoplasm] -> (R)-Glycerate [periplasm] + H+ [periplasm]. D-glycerate transport via proton symport, reversible (periplasm), encoded by gudP or garP.
- Glycolate [periplasm] + H+ [periplasm] -> Glycolate [cytoplasm] + H+ [cytoplasm]. glycolate transport via proton symport, reversible (periplasm), encoded by lldP or glcA.
- Glycolate [cytoplasm] + H+ [cytoplasm] -> Glycolate [periplasm] + H+ [periplasm]. glycolate transport via proton symport, reversible (periplasm), encoded by lldP or glcA.
- Glycolate [periplasm] + Sodium [periplasm] -> Glycolate [cytoplasm] + Sodium [cytoplasm]. glycolate transport via sodium symport (periplasm), encoded by actP.
- Glycerol [cytoplasm] -> Glycerol [periplasm]. glycerol transport via channel (periplasm), encoded by glpF (can also be spontaneous).
- Glycerol [periplasm] -> Glycerol [cytoplasm]. glycerol transport via channel (periplasm), encoded by glpF (can also be spontaneous).
- Glycine [periplasm] + H+ [periplasm] -> Glycine [cytoplasm] + H+ [cytoplasm]. glycine transport in via proton symport (periplasm), encoded by cycA or yeaV.
- Glycine [cytoplasm] + H+ [cytoplasm] -> Glycine [periplasm] + H+ [periplasm]. glycine reversible transport via proton symport (periplasm), no gene assigned.
- Glycine [periplasm] + H+ [periplasm] -> Glycine [cytoplasm] + H+ [cytoplasm]. glycine reversible transport via proton symport (periplasm), no gene assigned.
- Glycine [periplasm] + Sodium [periplasm] -> Glycine [cytoplasm] + Sodium [cytoplasm]. glycine transport in via sodium symport (periplasm), encoded by yaaJ.
- ATP [cytoplasm] + Reduced glutathione [cytoplasm] + H2O [cytoplasm] -> ADP [cytoplasm] + H+ [cytoplasm] + Phosphate [cytoplasm] + Reduced glutathione [periplasm]. glutathione export via ABC system (cytoplasm to periplasm), encoded by cydC and cydD.
- ATP [cytoplasm] + H2O [cytoplasm] + Reduced glutathione [periplasm] -> ADP [cytoplasm] + Reduced glutathione [cytoplasm] + H+ [cytoplasm] + Phosphate [cytoplasm]. Reduced glutathione via ABC system (periplasm), encoded by gsiA and gsiB and gsiC and gsiD.
- Guanine [periplasm] + H+ [periplasm] -> Guanine [cytoplasm] + H+ [cytoplasm]. guanine transport in via proton symport (periplasm), encoded by xanP.
- Guanine [cytoplasm] -> Guanine [periplasm]. Guanine transport via diffusion (periplasm), no gene assigned.
- Guanine [periplasm] -> Guanine [cytoplasm]. Guanine transport via diffusion (periplasm), no gene assigned.
- H2 [periplasm] -> H2 [cytoplasm]. hydrogen transport diffusion (periplasm), spontaneous (no gene).
- H2 [cytoplasm] -> H2 [periplasm]. hydrogen transport diffusion (periplasm), spontaneous (no gene).
- 3-hydroxycinnamic acid [periplasm] + H+ [periplasm] -> 3-hydroxycinnamic acid [cytoplasm] + H+ [cytoplasm]. 3-hydroxycinnamic acid transport via proton symport, reversible (periplasm), encoded by mhpT.
- 3-hydroxycinnamic acid [cytoplasm] + H+ [cytoplasm] -> 3-hydroxycinnamic acid [periplasm] + H+ [periplasm]. 3-hydroxycinnamic acid transport via proton symport, reversible (periplasm), encoded by mhpT.
- H+ [periplasm] + Hexanoate (n-C6:0) [periplasm] -> H+ [cytoplasm] + Hexanoate (n-C6:0) [cytoplasm]. hexanoate transport via proton symport, reversible (periplasm), encoded by atoE.
- H+ [cytoplasm] + Hexanoate (n-C6:0) [cytoplasm] -> H+ [periplasm] + Hexanoate (n-C6:0) [periplasm]. hexanoate transport via proton symport, reversible (periplasm), encoded by atoE.
- ATP [cytoplasm] + H2O [cytoplasm] + L-Histidine [periplasm] -> ADP [cytoplasm] + H+ [cytoplasm] + L-Histidine [cytoplasm] + Phosphate [cytoplasm]. L-histidine transport via ABC system (periplasm) (EC 3.6.3.21), encoded by hisJ and hisM and hisP and hisQ.
- H+ [cytoplasm] + L-Histidine [cytoplasm] -> H+ [periplasm] + L-Histidine [periplasm]. L-histidine reversible transport via proton symport (periplasm), encoded by aroP.
- H+ [periplasm] + L-Histidine [periplasm] -> H+ [cytoplasm] + L-Histidine [cytoplasm]. L-histidine reversible transport via proton symport (periplasm), encoded by aroP.
- 3-(3-hydroxy-phenyl)propionate [periplasm] + H+ [periplasm] -> 3-(3-hydroxy-phenyl)propionate [cytoplasm] + H+ [cytoplasm]. 3-(3-hydroxyphenyl)propionate transport via proton symport, reversible (periplasm), encoded by mhpT.
- 3-(3-hydroxy-phenyl)propionate [cytoplasm] + H+ [cytoplasm] -> 3-(3-hydroxy-phenyl)propionate [periplasm] + H+ [periplasm]. 3-(3-hydroxyphenyl)propionate transport via proton symport, reversible (periplasm), encoded by mhpT.
- Hypoxanthine [periplasm] -> Hypoxanthine [cytoplasm]. Hypoxanthine transport (periplasm), no gene assigned.
- Hypoxanthine [cytoplasm] -> Hypoxanthine [periplasm]. Hypoxanthine transport (periplasm), no gene assigned.
- H+ [periplasm] + L-Idonate [periplasm] -> H+ [cytoplasm] + L-Idonate [cytoplasm]. L-idonate transport via proton symport, reversible (periplasm) (EC 3.6.3), encoded by idnT.
- H+ [cytoplasm] + L-Idonate [cytoplasm] -> H+ [periplasm] + L-Idonate [periplasm]. L-idonate transport via proton symport, reversible (periplasm) (EC 3.6.3), encoded by idnT.
- ATP [cytoplasm] + H2O [cytoplasm] + L-Isoleucine [periplasm] -> ADP [cytoplasm] + H+ [cytoplasm] + L-Isoleucine [cytoplasm] + Phosphate [cytoplasm]. L-isoleucine transport via ABC system (periplasm), encoded by livF and livG and livH and livJ and livM.
- H+ [cytoplasm] + L-Isoleucine [cytoplasm] -> H+ [periplasm] + L-Isoleucine [periplasm]. L-isoleucine reversible transport via proton symport (periplasm), encoded by brnQ.
- H+ [periplasm] + L-Isoleucine [periplasm] -> H+ [cytoplasm] + L-Isoleucine [cytoplasm]. L-isoleucine reversible transport via proton symport (periplasm), encoded by brnQ.
- H+ [cytoplasm] + Indole [cytoplasm] -> H+ [periplasm] + Indole [periplasm]. Indole transport via proton symport, irreversible (periplasm), encoded by (acrE and acrF) and tolC.
- H+ [periplasm] + Indole [periplasm] -> H+ [cytoplasm] + Indole [cytoplasm]. Indole transport via proton symport, reversible (periplasm), encoded by mtr.
- H+ [cytoplasm] + Indole [cytoplasm] -> H+ [periplasm] + Indole [periplasm]. Indole transport via proton symport, reversible (periplasm), encoded by mtr.
- H+ [periplasm] + Inosine [periplasm] -> H+ [cytoplasm] + Inosine [cytoplasm]. inosine transport in via proton symport (periplasm), encoded by nupG.
- H+ [cytoplasm] + Inosine [cytoplasm] -> H+ [periplasm] + Inosine [periplasm]. inosine transport in via proton symport, reversible (periplasm), encoded by xapB.
- H+ [periplasm] + Inosine [periplasm] -> H+ [cytoplasm] + Inosine [cytoplasm]. inosine transport in via proton symport, reversible (periplasm), encoded by xapB.
- H+ [periplasm] + L-Lactate [periplasm] -> H+ [cytoplasm] + L-Lactate [cytoplasm]. L-lactate reversible transport via proton symport (periplasm), encoded by lldP or glcA.
- H+ [cytoplasm] + L-Lactate [cytoplasm] -> H+ [periplasm] + L-Lactate [periplasm]. L-lactate reversible transport via proton symport (periplasm), encoded by lldP or glcA.
- Lactose [cytoplasm] + H+ [periplasm] -> H+ [cytoplasm] + Lactose [periplasm]. Lactose transport via proton aniport (periplasm), encoded by setB or setA or ydeA.
- H+ [periplasm] + Lactose [periplasm] -> H+ [cytoplasm] + Lactose [cytoplasm]. Lactose transport via proton symport (periplasm), encoded by lacY.
- H+ [cytoplasm] + Lactose [cytoplasm] -> H+ [periplasm] + Lactose [periplasm]. Lactose transport via proton symport (periplasm), encoded by lacY.
- ATP [cytoplasm] + H2O [cytoplasm] + L-Leucine [periplasm] -> ADP [cytoplasm] + H+ [cytoplasm] + L-Leucine [cytoplasm] + Phosphate [cytoplasm]. L-leucine transport via ABC system (periplasm), encoded by (livF and livG and livH and livJ and livM) or (livF and livG and livH and livK and livM).
- H+ [cytoplasm] + L-Leucine [cytoplasm] -> H+ [periplasm] + L-Leucine [periplasm]. L-leucine reversible transport via proton symport (periplasm), encoded by brnQ.
- H+ [periplasm] + L-Leucine [periplasm] -> H+ [cytoplasm] + L-Leucine [cytoplasm]. L-leucine reversible transport via proton symport (periplasm), encoded by brnQ.
- 2 H+ [periplasm] + L-Malate [periplasm] -> 2 H+ [cytoplasm] + L-Malate [cytoplasm]. Malate transport via proton symport (2 H) (periplasm), encoded by dctA.
- L-Malate [cytoplasm] + H+ [periplasm] -> H+ [cytoplasm] + L-Malate [periplasm]. L-malate transport out via proton antiport (periplasm), no gene assigned.
- 3 H+ [periplasm] + L-Malate [periplasm] -> 3 H+ [cytoplasm] + L-Malate [cytoplasm]. Malate transport via proton symport (3 H) (periplasm), encoded by dcuB or dcuA.
- H+ [periplasm] + Melibiose [periplasm] -> H+ [cytoplasm] + Melibiose [cytoplasm]. melibiose transport in via symport (periplasm), encoded by melB.
- Melibiose [cytoplasm] + H+ [periplasm] -> H+ [cytoplasm] + Melibiose [periplasm]. melibiose transport in via antiport (periplasm), encoded by ydeA.
- Methanol [periplasm] -> Methanol [cytoplasm]. Methanol reversible transport via diffusion (periplasm), spontaneous (no gene).
- Methanol [cytoplasm] -> Methanol [periplasm]. Methanol reversible transport via diffusion (periplasm), spontaneous (no gene).
- H+ [periplasm] + Phenylacetaldehyde [periplasm] -> H+ [cytoplasm] + Phenylacetaldehyde [cytoplasm]. phenylacetaldehyde reversible transport via proton symport (periplasm), no gene assigned.
- H+ [cytoplasm] + Phenylacetaldehyde [cytoplasm] -> H+ [periplasm] + Phenylacetaldehyde [periplasm]. phenylacetaldehyde reversible transport via proton symport (periplasm), no gene assigned.
- H+ [periplasm] + L-Phenylalanine [periplasm] -> H+ [cytoplasm] + L-Phenylalanine [cytoplasm]. L-phenylalanine reversible transport via proton symport (periplasm), encoded by yddG or aroP or pheP.
- H+ [cytoplasm] + L-Phenylalanine [cytoplasm] -> H+ [periplasm] + L-Phenylalanine [periplasm]. L-phenylalanine reversible transport via proton symport (periplasm), encoded by yddG or aroP or pheP.
- Propanal [cytoplasm] -> Propanal [periplasm]. propanal transport via channel (periplasm), no gene assigned.
- Propanal [periplasm] -> Propanal [cytoplasm]. propanal transport via channel (periplasm), no gene assigned.
- H+ [periplasm] + Phenylpropanoate [periplasm] -> H+ [cytoplasm] + Phenylpropanoate [cytoplasm]. 3-phenylpropionate transport via proton symport, reversible (periplasm), encoded by hcaT.
- H+ [cytoplasm] + Phenylpropanoate [cytoplasm] -> H+ [periplasm] + Phenylpropanoate [periplasm]. 3-phenylpropionate transport via proton symport, reversible (periplasm), encoded by hcaT.
- ATP [cytoplasm] + H2O [cytoplasm] + L-Proline [periplasm] -> ADP [cytoplasm] + H+ [cytoplasm] + Phosphate [cytoplasm] + L-Proline [cytoplasm]. L-proline transport via ABC system (periplasm), encoded by proV and proW and proX.
- H+ [cytoplasm] + L-Proline [cytoplasm] -> H+ [periplasm] + L-Proline [periplasm]. L-proline reversible transport via proton symport (periplasm), encoded by proP.
- H+ [periplasm] + L-Proline [periplasm] -> H+ [cytoplasm] + L-Proline [cytoplasm]. L-proline reversible transport via proton symport (periplasm), encoded by proP.
- Sodium [periplasm] + L-Proline [periplasm] -> Sodium [cytoplasm] + L-Proline [cytoplasm]. Na+/Proline-L symporter (periplasm), encoded by putP.
- Quinate [periplasm] -> Quinate [cytoplasm]. Quinate transport (periplasm), no gene assigned.
- Quinate [cytoplasm] -> Quinate [periplasm]. Quinate transport (periplasm), no gene assigned.
- H+ [periplasm] + L-Serine [periplasm] -> H+ [cytoplasm] + L-Serine [cytoplasm]. L-serine reversible transport via proton symport (periplasm), encoded by sdaC or tdcC.
- H+ [cytoplasm] + L-Serine [cytoplasm] -> H+ [periplasm] + L-Serine [periplasm]. L-serine reversible transport via proton symport (periplasm), encoded by sdaC or tdcC.
- Sodium [periplasm] + L-Serine [periplasm] -> Sodium [cytoplasm] + L-Serine [cytoplasm]. L-serine via sodium symport (periplasm), encoded by sstT.
- ATP [cytoplasm] + H2O [cytoplasm] + Spermidine [periplasm] -> ADP [cytoplasm] + H+ [cytoplasm] + Phosphate [cytoplasm] + Spermidine [cytoplasm]. spermidine transport via ABC system (periplasm) (EC 3.6.3.31), encoded by (potA and potB and potC and potD) or (ydcS and ydcT and ydcU and ydcV).
- Spermidine [cytoplasm] + H+ [periplasm] -> H+ [cytoplasm] + Spermidine [periplasm]. spermidine transport out via proton antiport (periplasm), encoded by mdtI and mdtJ.
- H+ [periplasm] + Thymidine [periplasm] -> H+ [cytoplasm] + Thymidine [cytoplasm]. thymidine transport in via proton symport (periplasm), encoded by nupC or nupG.
- H+ [cytoplasm] + Thymidine [cytoplasm] -> H+ [periplasm] + Thymidine [periplasm]. thymidine transport in via proton symport, reversible (periplasm), encoded by xapB.
- H+ [periplasm] + Thymidine [periplasm] -> H+ [cytoplasm] + Thymidine [cytoplasm]. thymidine transport in via proton symport, reversible (periplasm), encoded by xapB.
- ATP [cytoplasm] + H2O [cytoplasm] + L-Threonine [periplasm] -> ADP [cytoplasm] + H+ [cytoplasm] + Phosphate [cytoplasm] + L-Threonine [cytoplasm]. L-threonine transport via ABC system (periplasm), encoded by livF and livG and livH and livJ and livM.
- L-Threonine [cytoplasm] + H+ [periplasm] -> H+ [cytoplasm] + L-Threonine [periplasm]. L-threonine efflux transport via proton antiport (periplasm), encoded by rhtA or rhtC.
- H+ [periplasm] + L-Threonine [periplasm] -> H+ [cytoplasm] + L-Threonine [cytoplasm]. L-threonine reversible transport via proton symport (periplasm), encoded by tdcC.
- H+ [cytoplasm] + L-Threonine [cytoplasm] -> H+ [periplasm] + L-Threonine [periplasm]. L-threonine reversible transport via proton symport (periplasm), encoded by tdcC.
- Sodium [periplasm] + L-Threonine [periplasm] -> Sodium [cytoplasm] + L-Threonine [cytoplasm]. L-threonine  via sodium symport (periplasm), encoded by sstT.
- H+ [periplasm] + L-Tryptophan [periplasm] -> H+ [cytoplasm] + L-Tryptophan [cytoplasm]. L-tryptophan reversible transport via proton symport (periplasm), encoded by mtr or tnaB or yddG or aroP.
- H+ [cytoplasm] + L-Tryptophan [cytoplasm] -> H+ [periplasm] + L-Tryptophan [periplasm]. L-tryptophan reversible transport via proton symport (periplasm), encoded by mtr or tnaB or yddG or aroP.
- H+ [periplasm] + L-Tyrosine [periplasm] -> H+ [cytoplasm] + L-Tyrosine [cytoplasm]. L-tyrosine reversible transport via proton symport (periplasm), encoded by yddG or tyrP or aroP or pheP.
- H+ [cytoplasm] + L-Tyrosine [cytoplasm] -> H+ [periplasm] + L-Tyrosine [periplasm]. L-tyrosine reversible transport via proton symport (periplasm), encoded by yddG or tyrP or aroP or pheP.
- H+ [periplasm] + Uracil [periplasm] -> H+ [cytoplasm] + Uracil [cytoplasm]. uracil transport in via proton symport (periplasm), encoded by uraA.
- H+ [cytoplasm] + Uracil [cytoplasm] -> H+ [periplasm] + Uracil [periplasm]. uracil transport in via proton symport, reversible (periplasm), encoded by rutG.
- H+ [periplasm] + Uracil [periplasm] -> H+ [cytoplasm] + Uracil [cytoplasm]. uracil transport in via proton symport, reversible (periplasm), encoded by rutG.
- Urea [periplasm] -> Urea [cytoplasm]. Urea transport via facilitate diffusion (periplasm), encoded by glpF.
- Urea [cytoplasm] -> Urea [periplasm]. Urea transport via facilitate diffusion (periplasm), encoded by glpF.
- H+ [periplasm] + Uridine [periplasm] -> H+ [cytoplasm] + Uridine [cytoplasm]. uridine transport in via proton symport (periplasm), encoded by nupC or nupG.
- H+ [cytoplasm] + Uridine [cytoplasm] -> H+ [periplasm] + Uridine [periplasm]. uridine transport in via proton symport, reversible (periplasm), encoded by xapB.
- H+ [periplasm] + Uridine [periplasm] -> H+ [cytoplasm] + Uridine [cytoplasm]. uridine transport in via proton symport, reversible (periplasm), encoded by xapB.
- ATP [cytoplasm] + H2O [cytoplasm] + L-Valine [periplasm] -> ADP [cytoplasm] + H+ [cytoplasm] + Phosphate [cytoplasm] + L-Valine [cytoplasm]. L-valine transport via ABC system (periplasm), encoded by livF and livG and livH and livJ and livM.
- H+ [cytoplasm] + L-Valine [cytoplasm] -> H+ [periplasm] + L-Valine [periplasm]. L-valine reversible transport via proton symport (periplasm), encoded by brnQ or (ygaH and ygaZ).
- H+ [periplasm] + L-Valine [periplasm] -> H+ [cytoplasm] + L-Valine [cytoplasm]. L-valine reversible transport via proton symport (periplasm), encoded by brnQ or (ygaH and ygaZ).
- H+ [periplasm] + Xanthine [periplasm] -> H+ [cytoplasm] + Xanthine [cytoplasm]. xanthine transport in via proton symport (periplasm), encoded by xanP or xanQ.
- Xanthine [cytoplasm] -> Xanthine [periplasm]. xanthine reversible transport (periplasm), no gene assigned.
- Xanthine [periplasm] -> Xanthine [cytoplasm]. xanthine reversible transport (periplasm), no gene assigned.
- H+ [periplasm] + Xanthosine [periplasm] -> H+ [cytoplasm] + Xanthosine [cytoplasm]. Xanthosine transport via proton symport (periplasm), encoded by xapB.
- H+ [cytoplasm] + Xanthosine [cytoplasm] -> H+ [periplasm] + Xanthosine [periplasm]. Xanthosine transport via proton symport (periplasm), encoded by xapB.